Pathway: Biosynthesis of secondary metabolites - Corynebacterium aquilae (part 2 of 2)
KEGG pathway caqu01110
Organism: Corynebacterium aquilae (Prokaryotes > Bacteria > Actinomycetota > Corynebacterium)
Genes are placed on KEGG's reference pathway by orthology. The organism may not use every step.

## Further reactions
- Malonyl-CoA <=> Dodecanoyl-[acyl-carrier protein]. Malonyl-CoA + Acetyl-CoA <=> Dodecanoyl-[acyl-carrier protein] (R11671). Catalysed by 3-oxoacyl-[acyl-carrier protein] reductase: CAQU_01305.
- Pyruvate <=> Phosphoenolpyruvate. ATP + Pyruvate <=> ADP + Phosphoenolpyruvate (R00200, EC 2.7.1.40). Catalysed by pyruvate kinase: CAQU_08130.
- Pyruvate <=> Acetyl-CoA. Pyruvate + CoA + NAD+ <=> Acetyl-CoA + CO2 + NADH + H+ (R00209, EC 1.2.1.104). Catalysed by pyruvate dehydrogenase E1 component: CAQU_08890; dihydrolipoyl dehydrogenase: CAQU_01065; pyruvate dehydrogenase E2 component (dihydrolipoyllysine-residue acetyltransferase): CAQU_08685.
- Oxaloacetate <=> Phosphoenolpyruvate. GTP + Oxaloacetate <=> GDP + Phosphoenolpyruvate + CO2 (R00431, EC 4.1.1.32). Catalysed by phosphoenolpyruvate carboxykinase (GTP): CAQU_11740.
- Oxaloacetate <=> Phosphoenolpyruvate. ITP + Oxaloacetate <=> IDP + Phosphoenolpyruvate + CO2 (R00726, EC 4.1.1.32). Catalysed by phosphoenolpyruvate carboxykinase (GTP): CAQU_11740.
- L-Tyrosine <=> 3-(4-Hydroxyphenyl)pyruvate. L-Tyrosine + 2-Oxoglutarate <=> 3-(4-Hydroxyphenyl)pyruvate + L-Glutamate (R00734, EC 2.6.1.9). Catalysed by histidinol-phosphate aminotransferase: CAQU_00495, CAQU_08225, CAQU_08805.
- all-trans-Neurosporene <=> beta-Zeacarotene (R04801, EC 5.5.1.19). Catalysed by lycopene beta-cyclase: CAQU_06595.
- Isopentenyl diphosphate + Geranyl diphosphate <=> 2-cis,6-trans-Farnesyl diphosphate. Geranyl diphosphate + Isopentenyl diphosphate <=> 2-cis,6-trans-Farnesyl diphosphate + Diphosphate (R08528, EC 2.5.1.68). Catalysed by short-chain Z-isoprenyl diphosphate synthase: CAQU_04415.
- Dimethylallyl diphosphate <=> tRNA containing 6-isopentenyladenosine. Dimethylallyl diphosphate + tRNA adenine <=> Diphosphate + tRNA containing 6-isopentenyladenosine (R01122, EC 2.5.1.75). Catalysed by tRNA dimethylallyltransferase: CAQU_07430.
- Dimethylallyl diphosphate <=> 1-Hydroxy-2-methyl-2-butenyl 4-diphosphate. Dimethylallyl diphosphate + 2 Oxidized ferredoxin + H2O <=> 1-Hydroxy-2-methyl-2-butenyl 4-diphosphate + 2 Reduced ferredoxin + 2 H+ (R08210, EC 1.17.7.4). Catalysed by 4-hydroxy-3-methylbut-2-en-1-yl diphosphate reductase: CAQU_04545.
- Isochorismate <=> (2S,3S)-2,3-Dihydro-2,3-dihydroxybenzoate. Isochorismate + H2O <=> (2S,3S)-2,3-Dihydro-2,3-dihydroxybenzoate + Pyruvate (R03037, EC 3.3.2.1). Catalysed by bifunctional isochorismate lyase / aryl carrier protein: CAQU_04515.
- (2S,3S)-2,3-Dihydro-2,3-dihydroxybenzoate <=> 2,3-Dihydroxybenzoate. (2S,3S)-2,3-Dihydro-2,3-dihydroxybenzoate + NAD+ <=> 2,3-Dihydroxybenzoate + NADH + H+ (R01505, EC 1.3.1.28). Catalysed by 2,3-dihydro-2,3-dihydroxybenzoate dehydrogenase: CAQU_04510.
- 2,3-Dihydroxybenzoate <=> Enterochelin. 6 ATP + 3 2,3-Dihydroxybenzoate + 3 L-Serine <=> Enterochelin + 6 AMP + 6 Diphosphate (R07644, EC 6.3.2.14). Catalysed by bifunctional isochorismate lyase / aryl carrier protein: CAQU_04515; enterobactin synthetase component D / holo-[acyl-carrier protein] synthase: CAQU_07585; 2,3-dihydroxybenzoate---[aryl-carrier protein] ligase: CAQU_04500; L-serine---[L-seryl-carrier protein] ligase: CAQU_04490.
- (S)-2-Acetolactate <=> (R)-Acetoin. (S)-2-Acetolactate <=> (R)-Acetoin + CO2 (R02948, EC 4.1.1.5). Catalysed by acetolactate decarboxylase: CAQU_04780.
- L-Valine <=> 3-Methyl-2-oxobutanoic acid. L-Valine + Pyruvate <=> 3-Methyl-2-oxobutanoic acid + L-Alanine (R01215, EC 2.6.1.66). Catalysed by alanine-synthesizing transaminase: CAQU_11515.
- 2-Oxoglutarate <=> Succinyl-CoA. 2-Oxoglutarate + CoA + NAD+ <=> Succinyl-CoA + CO2 + NADH + H+ (R08549, EC 1.2.1.105). Catalysed by dihydrolipoyl dehydrogenase: CAQU_01065; multifunctional 2-oxoglutarate metabolism enzyme: kgd (CAQU_04855).
- L-Glutamate <=> L-Glutamyl 5-phosphate. ATP + L-Glutamate <=> ADP + L-Glutamyl 5-phosphate (R00239, EC 2.7.2.11). Catalysed by glutamate 5-kinase: CAQU_09350.
- L-Glutamate <=> N-Acetyl-L-glutamate. Acetyl-CoA + L-Glutamate <=> CoA + N-Acetyl-L-glutamate (R00259, EC 2.3.1.1). Catalysed by glutamate N-acetyltransferase / amino-acid N-acetyltransferase: CAQU_05905; N-acetylglutamate synthase: CAQU_11230.
- Uroporphyrinogen I <=> Coproporphyrinogen I. Uroporphyrinogen I <=> Coproporphyrinogen I + 4 CO2 (R04972, EC 4.1.1.37). Catalysed by uroporphyrinogen decarboxylase: CAQU_01420.
- Coproporphyrinogen III <=> Coproporphyrin III. Coproporphyrinogen III + 3 Oxygen <=> Coproporphyrin III + 3 Hydrogen peroxide (R04178, EC 1.3.3.15). Catalysed by protoporphyrinogen/coproporphyrinogen III oxidase: CAQU_01425.
- Protoporphyrin <=> Magnesium protoporphyrin. ATP + Protoporphyrin + Magnesium cation + H2O <=> ADP + Orthophosphate + Magnesium protoporphyrin + 2 H+ (R03877, EC 6.6.1.1). Catalysed by magnesium chelatase subunit I: CAQU_07755.
- Heme <=> Heme O. Heme + H2O + trans,trans-Farnesyl diphosphate <=> Heme O + Diphosphate (R07411, EC 2.5.1.141). Catalysed by heme o synthase: CAQU_06695.
- Heme <=> Biliverdin. Heme + 6 Reduced ferredoxin + 3 Oxygen + 6 H+ <=> Biliverdin + Fe2+ + CO + 6 Oxidized ferredoxin + 3 H2O (R11579, EC 1.14.15.20). Catalysed by heme oxygenase (biliverdin-producing, ferredoxin): CAQU_08755.
- 3-Phospho-D-glycerate <=> 3-Phospho-D-glyceroyl phosphate. ATP + 3-Phospho-D-glycerate <=> ADP + 3-Phospho-D-glyceroyl phosphate (R01512, EC 2.7.2.3). Catalysed by phosphoglycerate kinase: pgk (CAQU_06745).
- 3-Phospho-D-glycerate <=> 3-Phosphonooxypyruvate. 3-Phospho-D-glycerate + NAD+ <=> 3-Phosphonooxypyruvate + NADH + H+ (R01513, EC 1.1.1.95). Catalysed by D-3-phosphoglycerate dehydrogenase / 2-oxoglutarate reductase: CAQU_05510.
- L-Serine <=> Pyruvate. L-Serine <=> Pyruvate + Ammonia (R00220, EC 4.3.1.17, 4.3.1.19). Catalysed by L-serine dehydratase: CAQU_03985; threonine dehydratase: CAQU_08310.
- O-Phospho-L-serine <=> 3-Phosphonooxypyruvate. O-Phospho-L-serine + 2-Oxoglutarate <=> 3-Phosphonooxypyruvate + L-Glutamate (R04173, EC 2.6.1.52). Catalysed by phosphoserine aminotransferase: CAQU_03585.
- L-Cystathionine <=> L-Homocysteine. L-Cystathionine + H2O <=> L-Homocysteine + Ammonia + Pyruvate (R01286, EC 4.4.1.13). Catalysed by cysteine-S-conjugate beta-lyase: CAQU_09185.
- L-Homocysteine <=> L-Methionine. 5-Methyltetrahydrofolate + L-Homocysteine <=> Tetrahydrofolate + L-Methionine (R00946, EC 2.1.1.13). Catalysed by 5-methyltetrahydrofolate--homocysteine methyltransferase: CAQU_06395.
- 2-(2'-Methylthio)ethylmalic acid <=> 3-(2'-Methylthio)ethylmalic acid (R08620, EC 4.2.1.170). Catalysed by 3-isopropylmalate/(R)-2-methylmalate dehydratase large subunit: CAQU_05655.
- 2-Oxo-5-methylthiopentanoic acid <=> Homomethionine. 2-Oxo-5-methylthiopentanoic acid + L-Amino acid <=> Homomethionine + 2-Oxo acid (R08622, EC 2.6.1.-). Catalysed by branched-chain amino acid aminotransferase: CAQU_08670.
- 2-Phospho-D-glycerate <=> Phosphoenolpyruvate. 2-Phospho-D-glycerate <=> Phosphoenolpyruvate + H2O (R00658, EC 4.2.1.11). Catalysed by enolase 1/2/3: eno (CAQU_04360).
- 2-Phospho-D-glycerate <=> 3-Phospho-D-glycerate (R01518, EC 5.4.2.11). Catalysed by 2,3-bisphosphoglycerate-dependent phosphoglycerate mutase: gpmA (CAQU_01340).
- Ammonia <=> L-Glutamine. L-Glutamine + H2O <=> L-Glutamate + Ammonia (R00256, EC 3.5.1.2, 6.3.5.5). Catalysed by carbamoyl-phosphate synthase large subunit: carB; carbamoyl-phosphate synthase small subunit: CAQU_06885; phosphoribosylformylglycinamidine synthase subunit PurQ / glutaminase: CAQU_10465.
- L-Proline <=> (S)-1-Pyrroline-5-carboxylate. L-Proline + NAD+ <=> (S)-1-Pyrroline-5-carboxylate + NADH + H+ (R01248, EC 1.5.1.2). Catalysed by pyrroline-5-carboxylate reductase: CAQU_01370.
- L-Proline <=> (S)-1-Pyrroline-5-carboxylate. L-Proline + NADP+ <=> (S)-1-Pyrroline-5-carboxylate + NADPH + H+ (R01251, EC 1.5.1.2). Catalysed by pyrroline-5-carboxylate reductase: CAQU_01370.
- L-Proline <=> (S)-1-Pyrroline-5-carboxylate. L-Proline + Quinone <=> (S)-1-Pyrroline-5-carboxylate + Hydroquinone (R01253, EC 1.5.5.2). Catalysed by RHH-type transcriptional regulator, proline utilization regulon repressor / proline dehydrogenase / delta 1-pyrroline-5-carboxylate dehydrogenase: CAQU_11500.
- ATP + Glycerol <=> ADP + sn-Glycerol 3-phosphate (R00847, EC 2.7.1.30). Catalysed by glycerol kinase: glpK (CAQU_11970).
- Links sn-Glycerol 3-phosphate and Glycerol. sn-Glycerol 3-phosphate + H2O <=> Glycerol + Orthophosphate (R00841, EC 3.1.3.21). Catalysed by glycerol-1-phosphatase: CAQU_05995.
- Links Triacylglycerol and 1,2-Diacyl-sn-glycerol. Triacylglycerol + H2O <=> 1,2-Diacyl-sn-glycerol + Fatty acid (R02250, EC 3.1.1.3). Catalysed by triacylglycerol lipase: CAQU_10775.
- Phosphatidate <=> CDP-diacylglycerol. CTP + Phosphatidate <=> Diphosphate + CDP-diacylglycerol (R01799, EC 2.7.7.41). Catalysed by phosphatidate cytidylyltransferase: CAQU_07835.
- Phosphatidate <=> 1-Acyl-sn-glycerol 3-phosphate. Phosphatidate + CoA <=> 1-Acyl-sn-glycerol 3-phosphate + Acyl-CoA (R02241, EC 2.3.1.51). Catalysed by 1-acyl-sn-glycerol-3-phosphate acyltransferase: CAQU_08570.
- 1,2-Diacyl-sn-glycerol <=> Phosphatidate. ATP + 1,2-Diacyl-sn-glycerol <=> ADP + Phosphatidate (R02240, EC 2.7.1.107). Catalysed by diacylglycerol kinase (ATP): CAQU_03450.
- Links Triacylglycerol and 1,2-Diacyl-sn-glycerol. Triacylglycerol + CoA <=> 1,2-Diacyl-sn-glycerol + Acyl-CoA (R02251, EC 2.3.1.20). Catalysed by diacylglycerol O-acyltransferase / trehalose O-mycolyltransferase / mycolyltransferase Ag85: CAQU_00185, CAQU_11905.
- ADP <=> ATP. ATP + NDP <=> ADP + Nucleoside triphosphate (R00331, EC 2.7.4.6). Catalysed by nucleoside-diphosphate kinase: CAQU_09425.
- L-Glutamate 5-semialdehyde <=> L-Glutamyl 5-phosphate. L-Glutamate 5-semialdehyde + Orthophosphate + NADP+ <=> L-Glutamyl 5-phosphate + NADPH + H+ (R03313, EC 1.2.1.41). Catalysed by glutamate-5-semialdehyde dehydrogenase: CAQU_09335.
- N-Acetyl-L-glutamate 5-semialdehyde <=> N-Acetyl-L-glutamate 5-phosphate. N-Acetyl-L-glutamate 5-semialdehyde + Orthophosphate + NADP+ <=> N-Acetyl-L-glutamate 5-phosphate + NADPH + H+ (R03443, EC 1.2.1.38). Catalysed by N-acetyl-gamma-glutamyl-phosphate reductase: CAQU_05900.
- sn-Glycerol 3-phosphate <=> Glycerone phosphate. sn-Glycerol 3-phosphate + NAD+ <=> Glycerone phosphate + NADH + H+ (R00842, EC 1.1.1.94). Catalysed by glycerol-3-phosphate dehydrogenase (NAD(P)+): CAQU_05670.
- sn-Glycerol 3-phosphate <=> Glycerone phosphate. sn-Glycerol 3-phosphate + NADP+ <=> Glycerone phosphate + NADPH + H+ (R00844, EC 1.1.1.94). Catalysed by glycerol-3-phosphate dehydrogenase (NAD(P)+): CAQU_05670.
- sn-Glycerol 3-phosphate <=> Glycerone phosphate. sn-Glycerol 3-phosphate + FAD <=> Glycerone phosphate + FADH2 (R00848, EC 1.1.5.3). Catalysed by glycerol-3-phosphate dehydrogenase: CAQU_11960.
- D-Ribulose 5-phosphate <=> D-Xylulose 5-phosphate (R01529, EC 5.1.3.1). Catalysed by ribulose-phosphate 3-epimerase: CAQU_06800.
- 2-Polyprenyl-6-methoxy-1,4-benzoquinone <=> 2-Polyprenyl-3-methyl-6-methoxy-1,4-benzoquinone. 2-Polyprenyl-6-methoxy-1,4-benzoquinone + S-Adenosyl-L-methionine <=> 2-Polyprenyl-3-methyl-6-methoxy-1,4-benzoquinone + S-Adenosyl-L-homocysteine (R08774). Catalysed by demethylmenaquinone methyltransferase / 2-methoxy-6-polyprenyl-1,4-benzoquinol methylase: CAQU_01550.
- D-Fructose 6-phosphate <=> D-Fructose 1,6-bisphosphate. ATP + D-Fructose 6-phosphate <=> ADP + D-Fructose 1,6-bisphosphate (R00756, EC 2.7.1.11). Catalysed by ATP-dependent phosphofructokinase / diphosphate-dependent phosphofructokinase: CAQU_05395.
- D-Fructose 1,6-bisphosphate <=> Glycerone phosphate + D-Glyceraldehyde 3-phosphate (R01068, EC 4.1.2.13). Catalysed by fructose-bisphosphate aldolase, class II: CAQU_11355, CAQU_11805.
- D-Glyceraldehyde 3-phosphate <=> Glycerone phosphate (R01015, EC 5.3.1.1). Catalysed by triosephosphate isomerase (TIM): CAQU_06740.
- D-Glyceraldehyde 3-phosphate <=> 3-Phospho-D-glyceroyl phosphate. D-Glyceraldehyde 3-phosphate + Orthophosphate + NAD+ <=> 3-Phospho-D-glyceroyl phosphate + NADH + H+ (R01061, EC 1.2.1.12). Catalysed by glyceraldehyde 3-phosphate dehydrogenase (phosphorylating): CAQU_04125, CAQU_06750.
- D-Glyceraldehyde 3-phosphate + D-Fructose 6-phosphate <=> D-Erythrose 4-phosphate + D-Xylulose 5-phosphate. D-Fructose 6-phosphate + D-Glyceraldehyde 3-phosphate <=> D-Erythrose 4-phosphate + D-Xylulose 5-phosphate (R01067, EC 2.2.1.1). Catalysed by transketolase: CAQU_06700.
- D-Glyceraldehyde 3-phosphate + Sedoheptulose 7-phosphate <=> D-Xylulose 5-phosphate + D-Ribose 5-phosphate. Sedoheptulose 7-phosphate + D-Glyceraldehyde 3-phosphate <=> D-Ribose 5-phosphate + D-Xylulose 5-phosphate (R01641, EC 2.2.1.1). Catalysed by transketolase: CAQU_06700.
- D-Ribose 5-phosphate <=> 5-Phospho-alpha-D-ribose 1-diphosphate. ATP + D-Ribose 5-phosphate <=> AMP + 5-Phospho-alpha-D-ribose 1-diphosphate (R01049, EC 2.7.6.1). Catalysed by ribose-phosphate pyrophosphokinase: CAQU_04275.
- D-Ribose 5-phosphate <=> D-Ribulose 5-phosphate (R01056, EC 5.3.1.6). Catalysed by ribose 5-phosphate isomerase B: CAQU_09525.
- D-Glyceraldehyde 3-phosphate + Sedoheptulose 7-phosphate <=> D-Erythrose 4-phosphate + D-Fructose 6-phosphate. Sedoheptulose 7-phosphate + D-Glyceraldehyde 3-phosphate <=> D-Erythrose 4-phosphate + D-Fructose 6-phosphate (R08575, EC 2.2.1.2). Catalysed by transaldolase: CAQU_06705.
- D-Fructose 6-phosphate <=> D-Fructose 1,6-bisphosphate. D-Fructose 1,6-bisphosphate + H2O <=> D-Fructose 6-phosphate + Orthophosphate (R00762, EC 3.1.3.11). Catalysed by fructose-1,6-bisphosphatase II: glpX (CAQU_04525).
- D-Fructose 6-phosphate <=> D-Fructose 1,6-bisphosphate. Diphosphate + D-Fructose 6-phosphate <=> Orthophosphate + D-Fructose 1,6-bisphosphate (R00764, EC 2.7.1.90). Catalysed by ATP-dependent phosphofructokinase / diphosphate-dependent phosphofructokinase: CAQU_05395.
- 2-Oxoadipate <=> Glutaryl-CoA. 2-Oxoadipate + CoA + NAD+ <=> Glutaryl-CoA + CO2 + NADH + H+ (R01933, EC 1.2.1.-). Catalysed by dihydrolipoyl dehydrogenase: CAQU_01065.
- Glutaryl-CoA <=> Crotonoyl-CoA. Glutaryl-CoA + Electron-transferring flavoprotein <=> Crotonoyl-CoA + Reduced electron-transferring flavoprotein + CO2 (R02488, EC 1.3.8.6). Catalysed by glutaryl-CoA dehydrogenase: CAQU_03660, CAQU_10515.
- Indole <=> L-Tryptophan. L-Serine + Indole <=> L-Tryptophan + H2O (R00674, EC 4.2.1.20). Catalysed by tryptophan synthase alpha chain: CAQU_12590; tryptophan synthase beta chain: CAQU_12585.
- Propanoyl-CoA <=> (S)-Methylmalonyl-CoA. ATP + Propanoyl-CoA + HCO3- <=> ADP + Orthophosphate + (S)-Methylmalonyl-CoA (R01859, EC 6.4.1.3). Catalysed by acetyl-CoA/propionyl-CoA/long-chain acyl-CoA carboxylase, biotin carboxylase, biotin carboxyl carrier protein: CAQU_02660; propionyl-CoA/long-chain acyl-CoA carboxylase carboxyl transferase subunit: CAQU_02735, CAQU_02760; acyl-CoA carboxylase epsilon subunit: CAQU_02730.
- Prephenate <=> 3-(4-Hydroxyphenyl)pyruvate. Prephenate + NAD+ <=> 3-(4-Hydroxyphenyl)pyruvate + CO2 + NADH + H+ (R01728, EC 1.3.1.12). Catalysed by prephenate dehydrogenase: CAQU_00560.
- Isocitrate <=> Oxalosuccinate. Isocitrate + NADP+ <=> Oxalosuccinate + NADPH + H+ (R01899, EC 1.1.1.42). Catalysed by isocitrate dehydrogenase: CAQU_02520.
- Oxalosuccinate <=> 2-Oxoglutarate. Oxalosuccinate <=> 2-Oxoglutarate + CO2 (R00268, EC 1.1.1.42). Catalysed by isocitrate dehydrogenase: CAQU_02520.
- (S)-Malate <=> Oxaloacetate. (S)-Malate + Quinone <=> Oxaloacetate + Hydroquinone (R00361, EC 1.1.5.4). Catalysed by malate dehydrogenase (quinone): CAQU_07760.
- (S)-Malate <=> Fumarate. (S)-Malate <=> Fumarate + H2O (R01082, EC 4.2.1.2). Catalysed by fumarate hydratase, class II: aspA (CAQU_04520).
- D-Glucose 1-phosphate <=> alpha-D-Glucose 6-phosphate (R00959, EC 5.4.2.2). Catalysed by phosphoglucomutase: CAQU_10230.
- alpha-D-Glucose 6-phosphate <=> beta-D-Glucose 6-phosphate (R02739, EC 5.1.3.15, 5.3.1.9). Catalysed by glucose-6-phosphate 1-epimerase: CAQU_05645; glucose-6-phosphate isomerase: CAQU_03770.
- beta-D-Glucose 6-phosphate <=> D-Glucono-1,5-lactone 6-phosphate. beta-D-Glucose 6-phosphate + NADP+ <=> D-Glucono-1,5-lactone 6-phosphate + NADPH + H+ (R02736, EC 1.1.1.363, 1.1.1.49). Catalysed by glucose-6-phosphate 1-dehydrogenase: CAQU_06710.
- 6-Phospho-D-gluconate <=> D-Ribulose 5-phosphate. 6-Phospho-D-gluconate + NADP+ <=> D-Ribulose 5-phosphate + CO2 + NADPH + H+ (R01528, EC 1.1.1.44). Catalysed by 6-phosphogluconate dehydrogenase: CAQU_06160.
- 6-Phospho-D-gluconate <=> D-Ribulose 5-phosphate. 6-Phospho-D-gluconate + NAD+ <=> D-Ribulose 5-phosphate + CO2 + NADH + H+ (R10221, EC 1.1.1.343). Catalysed by 6-phosphogluconate dehydrogenase: CAQU_06160.
- beta-D-Glucose 6-phosphate <=> D-Glucono-1,5-lactone 6-phosphate. beta-D-Glucose 6-phosphate + NAD+ <=> D-Glucono-1,5-lactone 6-phosphate + NADH + H+ (R10907, EC 1.1.1.363). Catalysed by glucose-6-phosphate 1-dehydrogenase: CAQU_06710.
- alpha-D-Glucose 6-phosphate <=> beta-D-Fructose 6-phosphate (R02740, EC 5.3.1.9). Catalysed by glucose-6-phosphate isomerase: CAQU_03770.
- alpha-D-Glucose 6-phosphate <=> D-Fructose 6-phosphate (R13199, EC 5.3.1.9). Catalysed by glucose-6-phosphate isomerase: CAQU_03770.
- D-Glucose 1-phosphate <=> D-Glucose 6-phosphate (R08639, EC 5.4.2.2). Catalysed by phosphoglucomutase: CAQU_10230.
- D-Glucose 6-phosphate <=> D-Glucose. ATP + D-Glucose <=> ADP + D-Glucose 6-phosphate (R00299, EC 2.7.1.2). Catalysed by glucokinase: CAQU_07650, CAQU_08575.
- D-Glucose 6-phosphate <=> D-Fructose 6-phosphate (R00771, EC 5.3.1.9). Catalysed by glucose-6-phosphate isomerase: CAQU_03770.
- Starch <=> D-Glucose 1-phosphate. Starch + Orthophosphate <=> Amylose + D-Glucose 1-phosphate (R02111, EC 2.4.1.1). Catalysed by glycogen phosphorylase: CAQU_08105; 4-alpha-glucanotransferase: CAQU_09080.
- Succinate <=> Fumarate. Quinone + Succinate <=> Hydroquinone + Fumarate (R02164, EC 1.3.5.1). Catalysed by succinate dehydrogenase flavoprotein subunit: sdhA (CAQU_01080); succinate dehydrogenase iron-sulfur subunit: CAQU_01085; succinate dehydrogenase cytochrome b subunit: CAQU_01075.
- Succinate <=> Succinyl-CoA. Succinyl-CoA + Acetate <=> Acetyl-CoA + Succinate (R10343, EC 2.8.3.18). Catalysed by succinyl-CoA:acetate CoA-transferase: CAQU_10345.
- L-Threonine <=> 2-Oxobutanoate. L-Threonine <=> 2-Oxobutanoate + Ammonia (R00996, EC 4.3.1.19). Catalysed by threonine dehydratase: CAQU_08310.
- Fe-coproporphyrin III <=> Coproporphyrin III. Fe-coproporphyrin III + 2 H+ <=> Coproporphyrin III + Fe2+ (R11329, EC 4.99.1.9). Catalysed by protoporphyrin/coproporphyrin ferrochelatase: CAQU_06535.
- Aminofructose 6-phosphate <=> Iminoerythrose 4-phosphate. Aminofructose 6-phosphate + D-Ribose 5-phosphate <=> Iminoerythrose 4-phosphate + Sedoheptulose 7-phosphate (R06590, EC 2.2.1.1). Catalysed by transketolase: CAQU_06700.
- AMP <=> ADP. ATP + AMP <=> 2 ADP (R00127, EC 2.7.4.3). Catalysed by adenylate kinase: CAQU_02060.
- IMP <=> 1-(5'-Phosphoribosyl)-5-formamido-4-imidazolecarboxamide. IMP + H2O <=> 1-(5'-Phosphoribosyl)-5-formamido-4-imidazolecarboxamide (R01127, EC 3.5.4.10). Catalysed by phosphoribosylaminoimidazolecarboxamide formyltransferase / IMP cyclohydrolase: purH (CAQU_03805).
- IMP <=> Xanthosine 5'-phosphate. IMP + NAD+ + H2O <=> Xanthosine 5'-phosphate + NADH + H+ (R01130, EC 1.1.1.205). Catalysed by IMP dehydrogenase: CAQU_02300, CAQU_02305.
- Xanthosine 5'-phosphate <=> Xanthine. Xanthosine 5'-phosphate + Diphosphate <=> Xanthine + 5-Phospho-alpha-D-ribose 1-diphosphate (R02142, EC 2.4.2.8). Catalysed by hypoxanthine phosphoribosyltransferase: CAQU_11060.
- Xanthosine 5'-phosphate <=> Xanthosine. Xanthosine 5'-phosphate + H2O <=> Xanthosine + Orthophosphate (R02719, EC 3.1.3.5). Catalysed by 5'-nucleotidase: CAQU_08040.
- Xanthosine <=> Xanthine. Xanthosine + Orthophosphate <=> Xanthine + alpha-D-Ribose 1-phosphate (R02297, EC 2.4.2.1). Catalysed by purine-nucleoside phosphorylase: CAQU_02615.
- L-Asparagine <=> L-Aspartate. L-Asparagine + H2O <=> L-Aspartate + Ammonia (R00485, EC 3.5.1.1). Catalysed by L-asparaginase: CAQU_08365.
- L-Asparagine <=> L-Aspartate. ATP + L-Aspartate + L-Glutamine + H2O <=> AMP + Diphosphate + L-Asparagine + L-Glutamate (R00578, EC 6.3.5.4). Catalysed by asparagine synthase (glutamine-hydrolysing): CAQU_08635.
- (S)-Lactate <=> Pyruvate. (S)-Lactate + NAD+ <=> Pyruvate + NADH + H+ (R00703, EC 1.1.1.27). Catalysed by L-lactate dehydrogenase: ldh (CAQU_12235).
- Ethanol <=> Acetaldehyde. Ethanol + NADP+ <=> Acetaldehyde + NADPH + H+ (R00746, EC 1.1.1.2). Catalysed by alcohol dehydrogenase (NADP+): CAQU_05385.
- Ethanol <=> Acetaldehyde. Ethanol + NAD+ <=> Acetaldehyde + NADH + H+ (R00754, EC 1.1.1.1). Catalysed by S-(hydroxymethyl)glutathione dehydrogenase / alcohol dehydrogenase: CAQU_03945; alcohol dehydrogenase, propanol-preferring: CAQU_03340.
- 5-Phosphoribosylamine <=> 5-Phospho-alpha-D-ribose 1-diphosphate. 5-Phosphoribosylamine + Diphosphate + L-Glutamate <=> L-Glutamine + 5-Phospho-alpha-D-ribose 1-diphosphate + H2O (R01072, EC 2.4.2.14). Catalysed by amidophosphoribosyltransferase: CAQU_10420.
- L-Leucine <=> 4-Methyl-2-oxopentanoate. L-Leucine + 2-Oxoglutarate <=> 4-Methyl-2-oxopentanoate + L-Glutamate (R01090, EC 2.6.1.42). Catalysed by branched-chain amino acid aminotransferase: CAQU_08670.
- beta-D-Glucose <=> beta-D-Glucose 6-phosphate. ATP + beta-D-Glucose <=> ADP + beta-D-Glucose 6-phosphate (R01600, EC 2.7.1.2). Catalysed by glucokinase: CAQU_07650, CAQU_08575.
- beta-D-Glucose <=> beta-D-Glucose 6-phosphate. Polyphosphate + beta-D-Glucose <=> Polyphosphate + beta-D-Glucose 6-phosphate (R02187, EC 2.7.1.63). Catalysed by polyphosphate glucokinase: CAQU_07250.
- Apo-[acyl-carrier protein] <=> Acyl-carrier protein. CoA + Apo-[acyl-carrier protein] <=> Adenosine 3',5'-bisphosphate + Acyl-carrier protein (R01625, EC 2.7.8.7). Catalysed by holo-[acyl-carrier protein] synthase: CAQU_09745; enterobactin synthetase component D / holo-[acyl-carrier protein] synthase: CAQU_07585.
- alpha-D-Glucose <=> alpha-D-Glucose 6-phosphate. ATP + alpha-D-Glucose <=> ADP + alpha-D-Glucose 6-phosphate (R01786, EC 2.7.1.2). Catalysed by glucokinase: CAQU_07650, CAQU_08575.
- alpha-D-Glucose <=> alpha-D-Glucose 6-phosphate. Polyphosphate + alpha-D-Glucose <=> Polyphosphate + alpha-D-Glucose 6-phosphate (R02189, EC 2.7.1.63). Catalysed by polyphosphate glucokinase: CAQU_07250.
- N-Acetylornithine <=> N-Acetyl-L-glutamate 5-semialdehyde. N-Acetylornithine + 2-Oxoglutarate <=> N-Acetyl-L-glutamate 5-semialdehyde + L-Glutamate (R02283, EC 2.6.1.11). Catalysed by acetylornithine/N-succinyldiaminopimelate aminotransferase: argD (CAQU_05915).
- (S)-3-Hydroxybutanoyl-CoA <=> Crotonoyl-CoA. (S)-3-Hydroxybutanoyl-CoA <=> Crotonoyl-CoA + H2O (R03026, EC 4.2.1.17). Catalysed by enoyl-CoA hydratase: CAQU_10490.
- 5-Phosphoribosylamine <=> 5'-Phosphoribosylglycinamide. ATP + 5-Phosphoribosylamine + Glycine <=> ADP + Orthophosphate + 5'-Phosphoribosylglycinamide (R04144, EC 6.3.4.13). Catalysed by phosphoribosylamine---glycine ligase: CAQU_10765.
- 5'-Phosphoribosyl-N-formylglycinamide <=> 2-(Formamido)-N1-(5'-phosphoribosyl)acetamidine. ATP + 5'-Phosphoribosyl-N-formylglycinamide + L-Glutamine + H2O <=> ADP + Orthophosphate + 2-(Formamido)-N1-(5'-phosphoribosyl)acetamidine + L-Glutamate (R04463, EC 6.3.5.3). Catalysed by phosphoribosylformylglycinamidine synthase subunit PurS: CAQU_10470; phosphoribosylformylglycinamidine synthase subunit PurQ / glutaminase: CAQU_10465; phosphoribosylformylglycinamidine synthase subunit PurL: CAQU_10460.
- 2-(Formamido)-N1-(5'-phosphoribosyl)acetamidine <=> Aminoimidazole ribotide. ATP + 2-(Formamido)-N1-(5'-phosphoribosyl)acetamidine <=> ADP + Orthophosphate + Aminoimidazole ribotide (R04208, EC 6.3.3.1). Catalysed by phosphoribosylformylglycinamidine cyclo-ligase: CAQU_10415.
- Aminoimidazole ribotide <=> 5-Carboxyamino-1-(5-phospho-D-ribosyl)imidazole. ATP + Aminoimidazole ribotide + HCO3- <=> ADP + Orthophosphate + 5-Carboxyamino-1-(5-phospho-D-ribosyl)imidazole (R07404, EC 6.3.4.18). Catalysed by 5-(carboxyamino)imidazole ribonucleotide synthase: CAQU_02775.
- 5-Carboxyamino-1-(5-phospho-D-ribosyl)imidazole <=> 1-(5-Phospho-D-ribosyl)-5-amino-4-imidazolecarboxylate (R07405, EC 5.4.99.18). Catalysed by 5-(carboxyamino)imidazole ribonucleotide mutase: CAQU_02780.
- 1-(5-Phospho-D-ribosyl)-5-amino-4-imidazolecarboxylate <=> 1-(5'-Phosphoribosyl)-5-amino-4-(N-succinocarboxamide)-imidazole. ATP + 1-(5-Phospho-D-ribosyl)-5-amino-4-imidazolecarboxylate + L-Aspartate <=> ADP + Orthophosphate + 1-(5'-Phosphoribosyl)-5-amino-4-(N-succinocarboxamide)-imidazole (R04591, EC 6.3.2.6). Catalysed by phosphoribosylaminoimidazole-succinocarboxamide synthase: CAQU_10715.
- 1-(5'-Phosphoribosyl)-5-amino-4-(N-succinocarboxamide)-imidazole <=> 1-(5'-Phosphoribosyl)-5-amino-4-imidazolecarboxamide. 1-(5'-Phosphoribosyl)-5-amino-4-(N-succinocarboxamide)-imidazole <=> Fumarate + 1-(5'-Phosphoribosyl)-5-amino-4-imidazolecarboxamide (R04559, EC 4.3.2.2). Catalysed by adenylosuccinate lyase: CAQU_10745.
- 1-(5'-Phosphoribosyl)-5-amino-4-imidazolecarboxamide <=> 1-(5'-Phosphoribosyl)-5-formamido-4-imidazolecarboxamide. 10-Formyltetrahydrofolate + 1-(5'-Phosphoribosyl)-5-amino-4-imidazolecarboxamide <=> Tetrahydrofolate + 1-(5'-Phosphoribosyl)-5-formamido-4-imidazolecarboxamide (R04560, EC 2.1.2.3). Catalysed by phosphoribosylaminoimidazolecarboxamide formyltransferase / IMP cyclohydrolase: purH.
- 5'-Phosphoribosylglycinamide <=> 5'-Phosphoribosyl-N-formylglycinamide. Formate + ATP + 5'-Phosphoribosylglycinamide <=> ADP + Orthophosphate + 5'-Phosphoribosyl-N-formylglycinamide (R06974, EC 6.3.1.21). Catalysed by phosphoribosylglycinamide formyltransferase 2: CAQU_11310.
- (2S,3S)-3-Hydroxy-2-methylbutanoyl-CoA <=> 2-Methylbut-2-enoyl-CoA. (2S,3S)-3-Hydroxy-2-methylbutanoyl-CoA <=> 2-Methylbut-2-enoyl-CoA + H2O (R04204, EC 4.2.1.17). Catalysed by enoyl-CoA hydratase: CAQU_10490.
- 2-Octaprenyl-6-methoxy-1,4-benzoquinone <=> 2-Octaprenyl-3-methyl-6-methoxy-1,4-benzoquinone. 2-Octaprenyl-6-methoxy-1,4-benzoquinone + S-Adenosyl-L-methionine <=> 2-Octaprenyl-3-methyl-6-methoxy-1,4-benzoquinone + S-Adenosyl-L-homocysteine (R04990). Catalysed by demethylmenaquinone methyltransferase / 2-methoxy-6-polyprenyl-1,4-benzoquinol methylase: CAQU_01550.
- Very-long-chain acyl-CoA <=> Very-long-chain alpha-carboxyacyl-CoA. ATP + Very-long-chain acyl-CoA + HCO3- <=> ADP + Orthophosphate + Very-long-chain alpha-carboxyacyl-CoA (R13256, EC 6.4.1.-). Catalysed by acetyl-CoA/propionyl-CoA/long-chain acyl-CoA carboxylase, biotin carboxylase, biotin carboxyl carrier protein: CAQU_02660; long-chain acyl-CoA carboxylase carboxyl transferase subunit: CAQU_11835; propionyl-CoA/long-chain acyl-CoA carboxylase carboxyl transferase subunit: CAQU_02735, CAQU_02760; acyl-CoA carboxylase epsilon subunit: CAQU_02730.
- Meromycolic acid <=> Meromycoloyl-[acp Pks13]. ATP + Meromycolic acid + Acyl-carrier protein <=> AMP + Diphosphate + Meromycoloyl-[acp Pks13] (R13274, EC 6.2.1.-). Catalysed by fatty acyl-AMP ligase FadD32: CAQU_11845.
- Trehalose mycolic-beta-ketoester <=> Trehalose monomycolate. Trehalose monomycolate + NADP+ <=> Trehalose mycolic-beta-ketoester + NADPH + H+ (R13276). Catalysed by mycolic acid reductase: CAQU_09645.
- Trehalose monomycolate <=> Trehalose dimycolate + alpha,alpha-Trehalose. 2 Trehalose monomycolate <=> alpha,alpha-Trehalose + Trehalose dimycolate (R13277, EC 2.3.1.122). Catalysed by diacylglycerol O-acyltransferase / trehalose O-mycolyltransferase / mycolyltransferase Ag85: CAQU_00185, CAQU_11905.
- UDP-glucose <=> D-Glucose 1-phosphate. UTP + D-Glucose 1-phosphate <=> Diphosphate + UDP-glucose (R00289, EC 2.7.7.9). Catalysed by UTP--glucose-1-phosphate uridylyltransferase: CAQU_03890.
- Sucrose <=> D-Fructose. Sucrose + H2O <=> D-Fructose + D-Glucose (R00801, EC 3.2.1.26). Catalysed by beta-fructofuranosidase: CAQU_04775.
- UDP-glucose <=> alpha,alpha'-Trehalose 6-phosphate. UDP-glucose + alpha-D-Glucose 6-phosphate <=> UDP + alpha,alpha'-Trehalose 6-phosphate (R02737, EC 2.4.1.15). Catalysed by trehalose 6-phosphate synthase: CAQU_10855.
- alpha,alpha'-Trehalose 6-phosphate <=> alpha,alpha-Trehalose. alpha,alpha'-Trehalose 6-phosphate + H2O <=> alpha,alpha-Trehalose + Orthophosphate (R02778, EC 3.1.3.12). Catalysed by trehalose 6-phosphate phosphatase: CAQU_10865.
- Prephytoene diphosphate <=> all-trans-Phytoene + Diphosphate (R07270, EC 2.5.1.32). Catalysed by 15-cis-phytoene synthase: CAQU_09165.
- Enzyme N6-(dihydrolipoyl)lysine + NAD+ <=> Enzyme N6-(lipoyl)lysine + NADH + H+ (R07618, EC 1.8.1.4). Catalysed by dihydrolipoyl dehydrogenase: CAQU_01065.

## Other genes on the map
- CAQU_11840: polyketide synthase [K12437]

## Modules complete in this genome
- Valine/isoleucine biosynthesis, pyruvate => valine / 2-oxobutanoate => isoleucine (M00019)
- Cysteine biosynthesis, serine => cysteine (M00021)
- Shikimate pathway, phosphoenolpyruvate + erythrose-4P => chorismate (M00022)
- Tryptophan biosynthesis, chorismate => tryptophan (M00023)
- C10-C20 isoprenoid biosynthesis, bacteria (M00364)
- C10-C20 isoprenoid biosynthesis, archaea (M00365)
- Histidine biosynthesis, PRPP => histidine (M00026)
- Threonine biosynthesis, aspartate => homoserine => threonine (M00018)
- Leucine biosynthesis, 2-oxoisovalerate => 2-oxoisocaproate (M00432)
- dTDP-L-Rha biosynthesis, Glc-1P => dTDP-L-Rha (M00793)

## Related pathways
- Glycolysis / Gluconeogenesis; Citrate cycle (TCA cycle); Pentose phosphate pathway; Ascorbate and aldarate metabolism; Ubiquinone and other terpenoid-quinone biosynthesis; Arginine biosynthesis; Purine metabolism; Alanine, aspartate and glutamate metabolism; Glycine, serine and threonine metabolism; Monobactam biosynthesis; Cysteine and methionine metabolism; Valine, leucine and isoleucine degradation; Valine, leucine and isoleucine biosynthesis; Lysine biosynthesis; Carbapenem biosynthesis; Histidine metabolism; Tryptophan metabolism; Phenylalanine, tyrosine and tryptophan biosynthesis; Novobiocin biosynthesis; Cyanoamino acid metabolism; Starch and sucrose metabolism; Streptomycin biosynthesis; Polyketide sugar unit biosynthesis; Acarbose and validamycin biosynthesis; Glycerophospholipid metabolism; Glyoxylate and dicarboxylate metabolism; Butanoate metabolism; Riboflavin metabolism; Pantothenate and CoA biosynthesis; Porphyrin metabolism; Terpenoid backbone biosynthesis; Carotenoid biosynthesis; Biosynthesis of siderophore group nonribosomal peptides
